One subsystem of AGORA 1.03 Roseomonas mucosa ATCC BAA-692, a genome-scale metabolic model of Roseomonas mucosa ATCC BAA-692: 10 reactions and 25 genes.

- 3,4-Dihydroxymandelaldehyde + proton + Nicotinamide adenine dinucleotide - reduced ⇌ 3,4-Dihydroxyphenylethyleneglycol + Nicotinamide adenine dinucleotide in the cytosol. 3, 4-Dihydroxyphenylethyleneglycol:NAD+ Oxidoreductase (EC 1.1.1.1), encoded by g.242544.CDS.2035 or g.242544.CDS.1313 or g.242544.CDS.618 or g.242544.CDS.3715 or g.242544.CDS.3839 or g.242544.CDS.3731 or g.242544.CDS.4065 or g.242544.CDS.4158 or g.242544.CDS.1997.
- L-dopa + proton → carbon dioxide + dopaminium(1+) in the cytosol. 3-Hydroxy-L-Tyrosine Carboxy-Lyase (EC 4.1.1.28), encoded by g.242544.CDS.3655.
- 5-Carboxy-2-oxohept-3-enedioate + proton → 2-Hydroxyhepta-2-4-dienedioate + carbon dioxide in the cytosol. 5 carboxy 2 oxohept 3 enedioate decarboxylation, encoded by g.242544.CDS.2232.
- 2-Hydroxyhepta-2-4-dienedioate ⇌ 2-Oxohept-3-ene-1,7-dioate in the cytosol. 2-hydroxyhepta-2,4-diene-1,7-dioate isomerase, encoded by g.242544.CDS.2232.
- Nicotinamide adenine dinucleotide + Prephenate → 3-(4-hydroxyphenyl)pyruvate + carbon dioxide + Nicotinamide adenine dinucleotide - reduced in the cytosol. prephenate dehydrogenase (EC 1.3.1.12), encoded by g.242544.CDS.3472 or g.242544.CDS.1219.
- 3-(4-hydroxyphenyl)pyruvate + O2 → carbon dioxide + homogentisate in the cytosol. 4-Hydroxyphenylpyruvate:Oxygen Oxidoreductase (EC 1.13.11.27), encoded by (g.242544.CDS.1270 or g.242544.CDS.3529) or (g.242544.CDS.1270 or g.242544.CDS.3529).
- homogentisate + O2 → 4-maleylacetoacetate + proton in the cytosol. Homogentisate:Oxygen 1, 2-Oxidoreductase (Decyclizing) (EC 1.13.11.5), encoded by g.242544.CDS.3899.
- 2-Oxoglutarate + L-tyrosine ⇌ 3-(4-hydroxyphenyl)pyruvate + L-glutamate(1-) in the cytosol. Tyrosine Transaminase (EC 2.6.1.1, 2.6.1.5, 2.6.1.57), encoded by (g.242544.CDS.311 or g.242544.CDS.2049 or g.242544.CDS.323 or g.242544.CDS.4095 or g.242544.CDS.2473 or g.242544.CDS.788 or g.242544.CDS.3377 or g.242544.CDS.2271) or (g.242544.CDS.3278 and g.242544.CDS.3278).
- Nicotinamide adenine dinucleotide phosphate + Prephenate → 3-(4-hydroxyphenyl)pyruvate + carbon dioxide + Nicotinamide adenine dinucleotide phosphate - reduced in the cytosol. PrephenateNADP+ oxidoreductase(decarboxylating) (EC 1.3.1.13), encoded by g.242544.CDS.3472 or g.242544.CDS.1219.
- proton + L-tyrosine → carbon dioxide + tyraminium in the cytosol. L-Tyrosine Carboxy-Lyase (EC 4.1.1.25, 4.1.1.28), encoded by g.242544.CDS.3655.

Subsystem: Tyrosine metabolism